Threonine and Lysine Metabolism in an organism or community that the file does not name
Subsystem of E. coli iJR904 (bioasp/meneco-pp), a genome-scale metabolic model of an organism or community that the file does not name. It holds 14 reactions.
The model file names no subsystems; reactions are grouped by the subsystem or pathway that their identifiers have in BiGG, VMH, KEGG or MetaCyc, so a group may be only a fragment of its pathway.

1. Aspartate kinase (ASPK), EC 2.7.2.4
   asp-L + ATP C10H12N5O13P3 <=> ADP C10H12N5O10P2 + 4-Phospho-L-aspartate  (cytosol)

2. Aspartate-semialdehyde dehydrogenase (ASAD), EC 1.2.1.11
   L-Aspartate 4-semialdehyde + NADP+ + Phosphate <=> H+ + NADPH + 4-Phospho-L-aspartate  (cytosol)

3. L-allo-threonine dehydrogenase (ATHRDHr), EC 1.1.1.381
   athr-L + NADP+ <=> L-2-Amino-3-oxobutanoate + H+ + NADPH  (cytosol)

4. L-2-amino-3-oxobutanoate decarboxylation (spontaneous) (AOBUTDs), EC 1.1.1.381
   L-2-Amino-3-oxobutanoate + H+ => CO2 + Aminoacetone  (cytosol)

5. Aminopropanol dehydrogenase reversible (APPLDHr), EC 1.1.1.75, 2.3.1.37
   Aminoacetone + H+ + NADH <=> 1-Aminopropan-2-ol + NAD+  (cytosol)

6. Dihydrodipicolinate reductase (NADPH) (DHDPRy), EC 1.3.1.26
   2,3-Dihydrodipicolinate + H+ + NADPH => NADP+ + 2,3,4,5-Tetrahydrodipicolinate  (cytosol)

7. Tetrahydrodipicolinate succinylase (THDPS), EC 2.3.1.117
   H2O + Succinyl-CoA + 2,3,4,5-Tetrahydrodipicolinate => N-Succinyl-2-L-amino-6-oxoheptanedioate + CoA  (cytosol)

8. Succinyldiaminopimelate transaminase (SDPTA), EC 2.6.1.17
   2-Oxoglutarate + N-Succinyl-LL-2,6-diaminoheptanedioate <=> glu-L + N-Succinyl-2-L-amino-6-oxoheptanedioate  (cytosol)

9. Homoserine dehydrogenase (NADPH) (HSDy), EC 1.1.1.3
   hom-L + NADP+ <=> H+ + NADPH + L-Aspartate 4-semialdehyde  (cytosol)

10. Homoserine kinase (HSK), EC 2.7.1.39
   ATP C10H12N5O13P3 + hom-L => ADP C10H12N5O10P2 + H+ + O-Phospho-L-homoserine  (cytosol)

11. Threonine synthase (THRS), EC 4.2.3.1
   H2O + O-Phospho-L-homoserine => thr-L + Phosphate  (cytosol)

12. Lysine decarboxylase (LYSDC), EC 4.1.1.18
   H+ + lys-L => CO2 + 1,5-Diaminopentane  (cytosol)

13. Succinyl-diaminopimelate desuccinylase (SDPDS), EC 3.5.1.18
   H2O + N-Succinyl-LL-2,6-diaminoheptanedioate => Succinate + 26dap-LL  (cytosol)

14. Diaminopimelate epimerase (DAPE), EC 5.1.1.7
   26dap-LL <=> Meso-2,6-Diaminoheptanedioate  (cytosol)